Pathway: Carbon metabolism - Staphylococcus nepalensis
KEGG pathway snl01200
Organism: Staphylococcus nepalensis (Prokaryotes > Bacteria > Bacilli > Staphylococcus)
The steps and any description are KEGG's general ones. This genome's genes are matched to them by orthology.
Class: Pathway map

Carbon metabolism is the most basic aspect of life. This map presents an overall view of central carbon metabolism, where the number of carbons is shown for each compound denoted by a circle, excluding a cofactor (CoA, CoM, THF, or THMPT) that is replaced by an asterisk. The map contains carbon utilization pathways of glycolysis (map00010), pentose phosphate pathway (map00030), and citrate cycle (map00020), and six known carbon fixation pathways (map00710 and map00720) as well as some pathways of methane metabolism (map00680). The six carbon fixation pathways are: (1) reductive pentose phosphate cycle (Calvin cycle) in plants and cyanobacteria that perform oxygenic photosynthesis, (2) reductive citrate cycle in photosynthetic green sulfur bacteria and some chemolithoautotrophs, (3) 3-hydroxypropionate bi-cycle in photosynthetic green nonsulfur bacteria, two variants of 4-hydroxybutyrate pathways in Crenarchaeota called (4) hydroxypropionate-hydroxybutyrate cycle and (5) dicarboxylate-hydroxybutyrate cycle, and (6) reductive acetyl-CoA pathway in methanogenic bacteria.

Glycolysis (Embden-Meyerhof pathway), glucose => pyruvate (module M00001, complete in this genome):
(1) alpha-D-Glucose => alpha-D-Glucose 6-phosphate. ATP + alpha-D-Glucose <=> ADP + alpha-D-Glucose 6-phosphate (R01786, EC 2.7.1.2). Catalysed by glucokinase: BJD96_06610.
(2) alpha-D-Glucose 6-phosphate <=> D-Fructose 6-phosphate (R13199, EC 5.3.1.9). Catalysed by glucose-6-phosphate isomerase: BJD96_10050.
(3) D-Fructose 6-phosphate => D-Fructose 1,6-bisphosphate. ATP + D-Fructose 6-phosphate <=> ADP + D-Fructose 1,6-bisphosphate (R00756, EC 2.7.1.11). Catalysed by 6-phosphofructokinase 1: BJD96_05900.
(4) D-Fructose 1,6-bisphosphate <=> Glycerone phosphate + D-Glyceraldehyde 3-phosphate (R01068, EC 4.1.2.13). Catalysed by fructose-bisphosphate aldolase, class I: BJD96_01395; fructose-bisphosphate aldolase, class II: BJD96_04175.
(5) Glycerone phosphate <=> D-Glyceraldehyde 3-phosphate. D-Glyceraldehyde 3-phosphate <=> Glycerone phosphate (R01015, EC 5.3.1.1). Catalysed by triosephosphate isomerase (TIM): BJD96_10965.
(6) D-Glyceraldehyde 3-phosphate <=> 3-Phospho-D-glyceroyl phosphate. D-Glyceraldehyde 3-phosphate + Orthophosphate + NAD+ <=> 3-Phospho-D-glyceroyl phosphate + NADH + H+ (R01061, EC 1.2.1.12, 1.2.1.59). Catalysed by glyceraldehyde 3-phosphate dehydrogenase (phosphorylating): BJD96_10975; glyceraldehyde-3-phosphate dehydrogenase (NAD(P)+) (phosphorylating): BJD96_05955. Alternatively: D-Glyceraldehyde 3-phosphate + Orthophosphate + NADP+ <=> 3-Phospho-D-glyceroyl phosphate + NADPH + H+ (R01063, EC 1.2.1.59). Catalysed by glyceraldehyde-3-phosphate dehydrogenase (NAD(P)+) (phosphorylating): BJD96_05955.
(7) 3-Phospho-D-glyceroyl phosphate <=> 3-Phospho-D-glycerate. ATP + 3-Phospho-D-glycerate <=> ADP + 3-Phospho-D-glyceroyl phosphate (R01512, EC 2.7.2.3). Catalysed by phosphoglycerate kinase: BJD96_10970.
(8) 3-Phospho-D-glycerate <=> 2-Phospho-D-glycerate. 2-Phospho-D-glycerate <=> 3-Phospho-D-glycerate (R01518, EC 5.4.2.11, 5.4.2.12). Catalysed by 2,3-bisphosphoglycerate-dependent phosphoglycerate mutase: BJD96_02720, BJD96_13135; 2,3-bisphosphoglycerate-independent phosphoglycerate mutase: BJD96_10960.
(9) 2-Phospho-D-glycerate <=> Phosphoenolpyruvate. 2-Phospho-D-glycerate <=> Phosphoenolpyruvate + H2O (R00658, EC 4.2.1.11). Catalysed by enolase 1/2/3: BJD96_10955.
(10) Phosphoenolpyruvate => Pyruvate. ATP + Pyruvate <=> ADP + Phosphoenolpyruvate (R00200, EC 2.7.1.40). Catalysed by pyruvate kinase: BJD96_05905.

Citrate cycle (TCA cycle, Krebs cycle) (module M00009, complete in this genome):
(1) Acetyl-CoA + Oxaloacetate <=> Citrate. Citrate + CoA <=> Acetyl-CoA + H2O + Oxaloacetate (R00351, EC 2.3.3.5). Catalysed by 2-methylcitrate synthase: BJD96_05915.
(2) Citrate => Isocitrate. Citrate <=> cis-Aconitate + H2O (R01325, EC 4.2.1.3). Catalysed by aconitate hydratase A / 2-methylisocitrate dehydratase: BJD96_07605. Then: Isocitrate <=> cis-Aconitate + H2O (R01900, EC 4.2.1.3). Catalysed by aconitate hydratase A / 2-methylisocitrate dehydratase: BJD96_07605. Alternatively: Citrate <=> Isocitrate (R01324, EC 4.2.1.3). Catalysed by aconitate hydratase A / 2-methylisocitrate dehydratase: BJD96_07605.
(3) Isocitrate => 2-Oxoglutarate. Isocitrate + NADP+ <=> Oxalosuccinate + NADPH + H+ (R01899, EC 1.1.1.42). Catalysed by isocitrate dehydrogenase: BJD96_05920. Then: Oxalosuccinate <=> 2-Oxoglutarate + CO2 (R00268, EC 1.1.1.42). Catalysed by isocitrate dehydrogenase: BJD96_05920. Alternatively: Isocitrate + NADP+ <=> 2-Oxoglutarate + CO2 + NADPH + H+ (R00267, EC 1.1.1.42). Catalysed by isocitrate dehydrogenase: BJD96_05920.
(4) 2-Oxoglutarate + Enzyme N6-(lipoyl)lysine => [Dihydrolipoyllysine-residue succinyltransferase] S-succinyldihydrolipoyllysine. 2-Oxoglutarate + Thiamin diphosphate <=> 3-Carboxy-1-hydroxypropyl-ThPP + CO2 (R00621, EC 1.2.4.2). Catalysed by 2-oxoglutarate dehydrogenase E1 component: BJD96_07195. Then: 3-Carboxy-1-hydroxypropyl-ThPP + Enzyme N6-(lipoyl)lysine <=> [Dihydrolipoyllysine-residue succinyltransferase] S-succinyldihydrolipoyllysine + Thiamin diphosphate (R03316, EC 1.2.4.2). Catalysed by 2-oxoglutarate dehydrogenase E1 component: BJD96_07195. Alternatively: 2-Oxoglutarate + Enzyme N6-(lipoyl)lysine <=> [Dihydrolipoyllysine-residue succinyltransferase] S-succinyldihydrolipoyllysine + CO2 (R01700, EC 1.2.4.2). Catalysed by 2-oxoglutarate dehydrogenase E1 component: BJD96_07195.
(5) [Dihydrolipoyllysine-residue succinyltransferase] S-succinyldihydrolipoyllysine => Succinyl-CoA + Enzyme N6-(dihydrolipoyl)lysine. Succinyl-CoA + Enzyme N6-(dihydrolipoyl)lysine <=> CoA + [Dihydrolipoyllysine-residue succinyltransferase] S-succinyldihydrolipoyllysine (R02570, EC 2.3.1.61). Catalysed by 2-oxoglutarate dehydrogenase E2 component (dihydrolipoamide succinyltransferase): BJD96_07200.
(6) Enzyme N6-(dihydrolipoyl)lysine => Enzyme N6-(lipoyl)lysine. Enzyme N6-(dihydrolipoyl)lysine + NAD+ <=> Enzyme N6-(lipoyl)lysine + NADH + H+ (R07618, EC 1.8.1.4). Catalysed by dihydrolipoyl dehydrogenase: BJD96_06760, BJD96_09445.
- Alternative to steps 4-5: 2-Oxoglutarate <=> Succinyl-CoA. 2 Reduced ferredoxin + Succinyl-CoA + CO2 + 2 H+ <=> 2 Oxidized ferredoxin + 2-Oxoglutarate + CoA (R01197, EC 1.2.7.11, 1.2.7.3). Catalysed by 2-oxoglutarate/2-oxoacid ferredoxin oxidoreductase subunit alpha: BJD96_08205.
(7) Succinyl-CoA <=> Succinate. ATP + Succinate + CoA <=> ADP + Orthophosphate + Succinyl-CoA (R00405, EC 6.2.1.5). Catalysed by succinyl-CoA synthetase alpha subunit: BJD96_08420; succinyl-CoA synthetase beta subunit: BJD96_08425.
(8) Succinate <=> Fumarate. Quinone + Succinate <=> Hydroquinone + Fumarate (R02164, EC 1.3.5.1). Catalysed by succinate dehydrogenase flavoprotein subunit: BJD96_09230; succinate dehydrogenase iron-sulfur subunit: BJD96_09225; succinate dehydrogenase cytochrome b subunit: BJD96_09235.
(9) Fumarate <=> (S)-Malate. (S)-Malate <=> Fumarate + H2O (R01082, EC 4.2.1.2). Catalysed by fumarate hydratase, class II: BJD96_05255.
(10) (S)-Malate => Oxaloacetate. (S)-Malate + NAD+ <=> Oxaloacetate + NADH + H+ (R00342, EC 1.1.1.37). Catalysed by malate dehydrogenase: BJD96_11405. Alternatively: (S)-Malate + Quinone <=> Oxaloacetate + Hydroquinone (R00361, EC 1.1.5.4). Catalysed by malate dehydrogenase (quinone): BJD96_00905, BJD96_03015.

Pentose phosphate pathway, oxidative phase, glucose-6P => ribulose-5P (module M00006, complete in this genome):
(1) beta-D-Glucose 6-phosphate => D-Glucono-1,5-lactone 6-phosphate. beta-D-Glucose 6-phosphate + NADP+ <=> D-Glucono-1,5-lactone 6-phosphate + NADPH + H+ (R02736, EC 1.1.1.363, 1.1.1.49). Catalysed by glucose-6-phosphate 1-dehydrogenase: BJD96_06810. Alternatively: beta-D-Glucose 6-phosphate + NAD+ <=> D-Glucono-1,5-lactone 6-phosphate + NADH + H+ (R10907, EC 1.1.1.363). Catalysed by glucose-6-phosphate 1-dehydrogenase: BJD96_06810.
(2) D-Glucono-1,5-lactone 6-phosphate => 6-Phospho-D-gluconate. D-Glucono-1,5-lactone 6-phosphate + H2O <=> 6-Phospho-D-gluconate (R02035, EC 3.1.1.31). Catalysed by 6-phosphogluconolactonase: BJD96_04775.
(3) 6-Phospho-D-gluconate => D-Ribulose 5-phosphate. 6-Phospho-D-gluconate + NADP+ <=> D-Ribulose 5-phosphate + CO2 + NADPH + H+ (R01528, EC 1.1.1.44). Catalysed by 6-phosphogluconate dehydrogenase: BJD96_06795. Alternatively: 6-Phospho-D-gluconate + NAD+ <=> D-Ribulose 5-phosphate + CO2 + NADH + H+ (R10221, EC 1.1.1.343). Catalysed by 6-phosphogluconate dehydrogenase: BJD96_06795.

Formaldehyde assimilation, ribulose monophosphate pathway (module M00345, complete in this genome):
(1) D-Ribulose 5-phosphate + Formaldehyde <=> D-arabino-Hex-3-ulose 6-phosphate (R05338, EC 4.1.2.43). Catalysed by 3-hexulose-6-phosphate synthase: BJD96_12035.
(2) D-arabino-Hex-3-ulose 6-phosphate <=> D-Fructose 6-phosphate (R05339, EC 5.3.1.27). Catalysed by 6-phospho-3-hexuloisomerase: BJD96_12030.
(3) D-Fructose 6-phosphate => D-Fructose 1,6-bisphosphate. Reaction R00756 (BJD96_05900), as in step 3 of module M00001.
(4) D-Fructose 1,6-bisphosphate <=> D-Glyceraldehyde 3-phosphate. Reaction R01068 (BJD96_01395, BJD96_04175), as in step 4 of module M00001.

Glycine cleavage system (module M00621, complete in this genome):
(1) Glycine + Lipoylprotein <=> [Protein]-S8-aminomethyldihydrolipoyllysine + CO2 (R03425, EC 1.4.4.2). Catalysed by glycine cleavage system P protein (glycine dehydrogenase) subunit 1: BJD96_06670; glycine cleavage system P protein (glycine dehydrogenase) subunit 2: BJD96_06675.
(2) [Protein]-S8-aminomethyldihydrolipoyllysine + Tetrahydrofolate <=> Dihydrolipoylprotein + 5,10-Methylenetetrahydrofolate + Ammonia (R04125, EC 2.1.2.10). Catalysed by glycine cleavage system T protein (aminomethyltransferase): BJD96_06665.
(3) Dihydrolipoylprotein => Lipoylprotein. Dihydrolipoylprotein + NAD+ <=> Lipoylprotein + NADH + H+ (R03815, EC 1.8.1.4). Catalysed by dihydrolipoyl dehydrogenase: BJD96_06760, BJD96_09445.
(4) From the substrate of step 2: Glycine + Tetrahydrofolate => Ammonia + 5,10-Methylenetetrahydrofolate. Glycine + Tetrahydrofolate + NAD+ <=> 5,10-Methylenetetrahydrofolate + Ammonia + CO2 + NADH + H+ (R01221, EC 1.4.1.27). Catalysed by glycine cleavage system P protein (glycine dehydrogenase) subunit 1: BJD96_06670; glycine cleavage system P protein (glycine dehydrogenase) subunit 2: BJD96_06675; dihydrolipoyl dehydrogenase: BJD96_06760, BJD96_09445; glycine cleavage system T protein (aminomethyltransferase): BJD96_06665.

Cysteine biosynthesis, serine => cysteine (module M00021, complete in this genome):
(1) L-Serine => O-Acetyl-L-serine. L-Serine + Acetyl-CoA <=> O-Acetyl-L-serine + CoA (R00586, EC 2.3.1.30). Catalysed by serine O-acetyltransferase: BJD96_12390.
(2) O-Acetyl-L-serine + Hydrogen sulfide => L-Cysteine. O-Acetyl-L-serine + Hydrogen sulfide <=> L-Cysteine + Acetate (R00897, EC 2.5.1.47). Catalysed by cysteine synthase: BJD96_12550.

Phosphate acetyltransferase-acetate kinase pathway, acetyl-CoA => acetate (module M00579, complete in this genome):
(1) Acetyl-CoA <=> Acetyl phosphate. Acetyl-CoA + Orthophosphate <=> CoA + Acetyl phosphate (R00230, EC 2.3.1.8). Catalysed by phosphate acetyltransferase: BJD96_11940.
(2) Acetyl phosphate <=> Acetate. ATP + Acetate <=> ADP + Acetyl phosphate (R00315, EC 2.7.2.1). Catalysed by acetate kinase: BJD96_05830.

Pentose phosphate pathway (Pentose phosphate cycle) (module M00004, partly present):
(1) beta-D-Glucose 6-phosphate => D-Glucono-1,5-lactone 6-phosphate. Reaction R02736 (BJD96_06810), as in step 1 of module M00006. Alternatively: Reaction R10907 (BJD96_06810), as in step 1 of module M00006.
(2) D-Glucono-1,5-lactone 6-phosphate => 6-Phospho-D-gluconate. Reaction R02035 (BJD96_04775), as in step 2 of module M00006.
(3) 6-Phospho-D-gluconate => D-Ribulose 5-phosphate. Reaction R01528 (BJD96_06795), as in step 3 of module M00006. Alternatively: Reaction R10221 (BJD96_06795), as in step 3 of module M00006.
(4) D-Ribulose 5-phosphate <=> D-Xylulose 5-phosphate. Reaction R01529. No gene is listed for this step.
(5) From the product of step 3: D-Ribulose 5-phosphate <=> D-Ribose 5-phosphate. D-Ribose 5-phosphate <=> D-Ribulose 5-phosphate (R01056, EC 5.3.1.6). Catalysed by ribose 5-phosphate isomerase A: BJD96_03170; ribose 5-phosphate isomerase B: BJD96_02950.
(6) D-Ribose 5-phosphate + D-Xylulose 5-phosphate <=> Sedoheptulose 7-phosphate + D-Glyceraldehyde 3-phosphate. Sedoheptulose 7-phosphate + D-Glyceraldehyde 3-phosphate <=> D-Ribose 5-phosphate + D-Xylulose 5-phosphate (R01641, EC 2.2.1.1). Catalysed by transketolase: BJD96_07940.
(7) Sedoheptulose 7-phosphate + D-Glyceraldehyde 3-phosphate <=> D-Erythrose 4-phosphate + D-Fructose 6-phosphate (R08575, EC 2.2.1.2). Catalysed by transaldolase: BJD96_05495.
(8) D-Erythrose 4-phosphate + D-Xylulose 5-phosphate <=> D-Fructose 6-phosphate + D-Glyceraldehyde 3-phosphate. D-Fructose 6-phosphate + D-Glyceraldehyde 3-phosphate <=> D-Erythrose 4-phosphate + D-Xylulose 5-phosphate (R01067, EC 2.2.1.1). Catalysed by transketolase: BJD96_07940.
(9) D-Fructose 6-phosphate <=> alpha-D-Glucose 6-phosphate. Reaction R13199 (BJD96_10050), as in step 2 of module M00001.
(10) alpha-D-Glucose 6-phosphate <=> beta-D-Glucose 6-phosphate (R02739, EC 5.3.1.9). Catalysed by glucose-6-phosphate isomerase: BJD96_10050.

Reductive citrate cycle (Arnon-Buchanan cycle) (module M00173, partly present):
(1) Acetyl-CoA <=> Pyruvate. 2 Reduced ferredoxin + Acetyl-CoA + CO2 + 2 H+ <=> 2 Oxidized ferredoxin + Pyruvate + CoA (R01196, EC 1.2.7.11). Catalysed by 2-oxoglutarate/2-oxoacid ferredoxin oxidoreductase subunit alpha: BJD96_08205.
(2) Pyruvate => Phosphoenolpyruvate. Reaction R00199 or R00206. No gene is listed for this step.
(3) Phosphoenolpyruvate => Oxaloacetate. Reaction R00345. No gene is listed for this step.
- Alternative to steps 2-3: Pyruvate => Oxaloacetate. ATP + Pyruvate + HCO3- <=> ADP + Orthophosphate + Oxaloacetate (R00344, EC 6.4.1.1). Catalysed by pyruvate carboxylase: BJD96_09365.
(4) Oxaloacetate <=> (S)-Malate. Reaction R00342 (BJD96_11405), as in step 10 of module M00009.
(5) (S)-Malate <=> Fumarate. Reaction R01082 (BJD96_05255), as in step 9 of module M00009.
(6) Fumarate <=> Succinate. Reaction R02164 (BJD96_09230, BJD96_09225, BJD96_09235), as in step 8 of module M00009.
(7) Succinate <=> Succinyl-CoA. Reaction R00405 (BJD96_08420, BJD96_08425), as in step 7 of module M00009.
(8) Succinyl-CoA <=> 2-Oxoglutarate. Reaction R01197 (BJD96_08205), as in the alternative to steps 4-5 of module M00009.
(9) 2-Oxoglutarate <=> Isocitrate. Reaction R00267 (BJD96_05920), as in step 3 of module M00009.
(10) Isocitrate => cis-Aconitate. Reaction R01900 (BJD96_07605), as in step 2 of module M00009.
(11) cis-Aconitate => Citrate. Reaction R01325 (BJD96_07605), as in step 2 of module M00009.
(12) Citrate => (3S)-Citryl-CoA. Reaction R01322. No gene is listed for this step.
(13) (3S)-Citryl-CoA => Oxaloacetate + Acetyl-CoA. Reaction R00354. No gene is listed for this step.

Semi-phosphorylative Entner-Doudoroff pathway, gluconate => glycerate-3P (module M00308, partly present):
(1) D-Gluconic acid => 2-Dehydro-3-deoxy-D-gluconate. Reaction R01538. No gene is listed for this step.
(2) 2-Dehydro-3-deoxy-D-gluconate => 2-Dehydro-3-deoxy-6-phospho-D-gluconate. ATP + 2-Dehydro-3-deoxy-D-gluconate <=> ADP + 2-Dehydro-3-deoxy-6-phospho-D-gluconate (R01541, EC 2.7.1.45). Catalysed by 2-dehydro-3-deoxygluconokinase: BJD96_12195, BJD96_13590.
(3) 2-Dehydro-3-deoxy-6-phospho-D-gluconate <=> D-Glyceraldehyde 3-phosphate + Pyruvate (R05605, EC 4.1.2.14). Catalysed by 2-dehydro-3-deoxyphosphogluconate aldolase / (4S)-4-hydroxy-2-oxoglutarate aldolase: BJD96_02435, BJD96_12200.
(4) D-Glyceraldehyde 3-phosphate <=> 3-Phospho-D-glyceroyl phosphate. Reaction R01061 (BJD96_10975, BJD96_05955), as in step 6 of module M00001. Alternatively: Reaction R01063 (BJD96_05955), as in step 6 of module M00001.
(5) 3-Phospho-D-glyceroyl phosphate <=> 3-Phospho-D-glycerate. Reaction R01512 (BJD96_10970), as in step 7 of module M00001.

Further reactions:
- Acetyl-CoA => Malonyl-CoA. ATP + Acetyl-CoA + HCO3- <=> ADP + Orthophosphate + Malonyl-CoA (R00742, EC 6.4.1.2). Catalysed by acetyl-CoA carboxylase, biotin carboxylase subunit: BJD96_06340, BJD96_06715; acetyl-CoA carboxylase carboxyl transferase subunit alpha: BJD96_05895; acetyl-CoA carboxylase carboxyl transferase subunit beta: BJD96_05890; acetyl-CoA carboxylase biotin carboxyl carrier protein: BJD96_06335, BJD96_06710.
- (S)-3-Hydroxybutanoyl-CoA <=> Acetoacetyl-CoA. (S)-3-Hydroxybutanoyl-CoA + NAD+ <=> Acetoacetyl-CoA + NADH + H+ (R01975, EC 1.1.1.35). Catalysed by 3-hydroxyacyl-CoA dehydrogenase: BJD96_13675.
- Acetoacetyl-CoA <=> Acetyl-CoA. 2 Acetyl-CoA <=> CoA + Acetoacetyl-CoA (R00238, EC 2.3.1.9). Catalysed by acetyl-CoA C-acetyltransferase: BJD96_02060, BJD96_12020.
- D-Erythrose 4-phosphate + Glycerone phosphate => Sedoheptulose 1,7-bisphosphate. Sedoheptulose 1,7-bisphosphate <=> Glycerone phosphate + D-Erythrose 4-phosphate (R01829, EC 4.1.2.13). Catalysed by fructose-bisphosphate aldolase, class I: BJD96_01395; fructose-bisphosphate aldolase, class II: BJD96_04175.
- Hydrogen peroxide => Oxygen. 2 Hydrogen peroxide <=> Oxygen + 2 H2O (R00009, EC 1.11.1.6). Catalysed by catalase: BJD96_07980, BJD96_13090.
- Glycine => L-Serine. 5,10-Methylenetetrahydrofolate + Glycine + H2O <=> Tetrahydrofolate + L-Serine (R00945, EC 2.1.2.1). Catalysed by glycine hydroxymethyltransferase: BJD96_04235.
- (S)-Malate <=> Pyruvate. (S)-Malate + NAD+ <=> Pyruvate + CO2 + NADH + H+ (R00214, EC 1.1.1.38). Catalysed by malate dehydrogenase (oxaloacetate-decarboxylating): BJD96_00460, BJD96_05885.
- Acetate => Acetyl-CoA. ATP + Acetate + CoA <=> AMP + Diphosphate + Acetyl-CoA (R00235, EC 6.2.1.1). Catalysed by acetyl-CoA synthetase: BJD96_05715, BJD96_13280.
- Formate + Tetrahydrofolate => 10-Formyltetrahydrofolate. Tetrahydrofolate + Formate + ATP <=> ADP + Orthophosphate + 10-Formyltetrahydrofolate (R00943, EC 6.3.4.3). Catalysed by formate--tetrahydrofolate ligase: BJD96_05720.
- 10-Formyltetrahydrofolate => 5,10-Methenyltetrahydrofolate. 5,10-Methenyltetrahydrofolate + H2O <=> 10-Formyltetrahydrofolate + H+ (R01655, EC 3.5.4.9). Catalysed by methylenetetrahydrofolate dehydrogenase (NADP+) / methenyltetrahydrofolate cyclohydrolase: BJD96_09605.
- 5,10-Methenyltetrahydrofolate => 5,10-Methylenetetrahydrofolate. 5,10-Methylenetetrahydrofolate + NADP+ <=> 5,10-Methenyltetrahydrofolate + NADPH (R01220, EC 1.5.1.5). Catalysed by methylenetetrahydrofolate dehydrogenase (NADP+) / methenyltetrahydrofolate cyclohydrolase: BJD96_09605.
- Oxaloacetate => Phosphoenolpyruvate. ATP + Oxaloacetate <=> ADP + Phosphoenolpyruvate + CO2 (R00341, EC 4.1.1.49). Catalysed by phosphoenolpyruvate carboxykinase (ATP): BJD96_05460.
- 3-Phospho-D-glycerate => 3-Phosphonooxypyruvate. 3-Phospho-D-glycerate + NAD+ <=> 3-Phosphonooxypyruvate + NADH + H+ (R01513, EC 1.1.1.95). Catalysed by D-3-phosphoglycerate dehydrogenase / 2-oxoglutarate reductase: BJD96_05755.
- D-Ribose 5-phosphate <=> 5-Phospho-alpha-D-ribose 1-diphosphate. ATP + D-Ribose 5-phosphate <=> AMP + 5-Phospho-alpha-D-ribose 1-diphosphate (R01049, EC 2.7.6.1). Catalysed by ribose-phosphate pyrophosphokinase: BJD96_12615.
- (Z)-But-2-ene-1,2,3-tricarboxylate <=> (2S,3R)-3-Hydroxybutane-1,2,3-tricarboxylate. (2S,3R)-3-Hydroxybutane-1,2,3-tricarboxylate <=> (Z)-But-2-ene-1,2,3-tricarboxylate + H2O (R04425, EC 4.2.1.99). Catalysed by aconitate hydratase A / 2-methylisocitrate dehydratase: BJD96_07605.
- Pyruvate => Acetyl-CoA. Pyruvate + CoA + NAD+ <=> Acetyl-CoA + CO2 + NADH + H+ (R00209, EC 1.2.1.104). Catalysed by pyruvate dehydrogenase E1 component subunit alpha: BJD96_09460; pyruvate dehydrogenase E1 component subunit beta: BJD96_09455; dihydrolipoyl dehydrogenase: BJD96_06760, BJD96_09445.
- 2-Oxoglutarate => Succinyl-CoA. 2-Oxoglutarate + CoA + NAD+ <=> Succinyl-CoA + CO2 + NADH + H+ (R08549, EC 1.2.1.105). Catalysed by 2-oxoglutarate dehydrogenase E1 component: BJD96_07195; dihydrolipoyl dehydrogenase: BJD96_06760, BJD96_09445; 2-oxoglutarate dehydrogenase E2 component (dihydrolipoamide succinyltransferase): BJD96_07200.
- alpha-D-Glucose 6-phosphate <=> beta-D-Fructose 6-phosphate (R02740, EC 5.3.1.9). Catalysed by glucose-6-phosphate isomerase: BJD96_10050.
- L-Serine => Ammonia + Pyruvate. L-Serine <=> Pyruvate + Ammonia (R00220, EC 4.3.1.17, 4.3.1.19). Catalysed by L-serine dehydratase: BJD96_08550, BJD96_08555; threonine dehydratase: BJD96_04540.
- Ammonia => Carbamoyl phosphate. ATP + Ammonia + HCO3- <=> ADP + Carbamoyl phosphate + H2O (R00150, EC 2.7.2.2). Catalysed by carbamate kinase: BJD96_12895.
- Formate => CO2. Formate + NAD+ <=> H+ + CO2 + NADH (R00519, EC 1.17.1.9). Catalysed by formate dehydrogenase major subunit: BJD96_03335.
- D-Gluconic acid => 6-Phospho-D-gluconate. ATP + D-Gluconic acid <=> ADP + 6-Phospho-D-gluconate (R01737, EC 2.7.1.12). Catalysed by gluconokinase: BJD96_02390.
- Formaldehyde => Formate. S-(Hydroxymethyl)glutathione + NAD+ <=> S-Formylglutathione + NADH + H+ (R06983, EC 1.1.1.284). Catalysed by S-(hydroxymethyl)glutathione dehydrogenase / alcohol dehydrogenase: BJD96_07430.
- Links beta-D-Glucose and D-Glucono-1,5-lactone. beta-D-Glucose + NAD+ <=> D-Glucono-1,5-lactone + NADH + H+ (R01520, EC 1.1.1.47). Catalysed by glucose 1-dehydrogenase: BJD96_03605.
- Links beta-D-Glucose and D-Glucono-1,5-lactone. beta-D-Glucose + NADP+ <=> D-Glucono-1,5-lactone + NADPH + H+ (R01521, EC 1.1.1.47). Catalysed by glucose 1-dehydrogenase: BJD96_03605.

Modules complete in this genome:
- Cysteine biosynthesis, serine => cysteine (M00021)
- Formaldehyde assimilation, ribulose monophosphate pathway (M00345)
- Citrate cycle, first carbon oxidation, oxaloacetate => 2-oxoglutarate (M00010)
- Citrate cycle, second carbon oxidation, 2-oxoglutarate => oxaloacetate (M00011)
- Glycolysis, core module involving three-carbon compounds (M00002)
- PRPP biosynthesis, ribose-5P => PRPP (M00005)
- Pentose phosphate pathway, oxidative phase, glucose-6P => ribulose-5P (M00006)
- Glycolysis (Embden-Meyerhof pathway), glucose => pyruvate (M00001)
- Citrate cycle (TCA cycle, Krebs cycle) (M00009)
- Glycine cleavage system (M00621)
- Phosphate acetyltransferase-acetate kinase pathway, acetyl-CoA => acetate (M00579)
- Pentose phosphate pathway, archaea, fructose-6P => ribose-5P (M00580)
